Riboflavin metabolism in Yarrowia lipolytica
Subsystem of Genome-scale model of Yarrowia lipolytica W29 (yhong075-sketch/iyali26_gem), a genome-scale metabolic model of Yarrowia lipolytica. It holds 11 reactions and 15 genes.

reaction | equation | compartment | EC | gene rule | PMID
3,4-dihydroxy-2-butanone-4-phosphate synthase | D-ribulose 5-phosphate -> formate + 2-hydroxy-3-oxobutyl phosphate | cytoplasm | 4.1.99.12 | YALI1_B12042g | -
riboflavin synthase | 2-hydroxy-3-oxobutyl phosphate + 5-amino-6-(D-ribitylamino)uracil -> 2 H2O + phosphate + 6,7-dimethyl-8-(1-D-ribityl)lumazine | cytoplasm | 2.5.1.78 | YALI1_A12284g | -
riboflavin synthase | 2 6,7-dimethyl-8-(1-D-ribityl)lumazine -> riboflavin + 5-amino-6-(D-ribitylamino)uracil | cytoplasm | 2.5.1.9 | YALI1_C01520g | -
riboflavin kinase | ATP + riboflavin -> ADP + FMN | cytoplasm | 2.7.1.26 | COBRAProtein603 | -
FMN adenylyltransferase | ATP + FMN -> diphosphate + FAD | cytoplasm | 2.7.7.2 | YALI1_D33889g | -
acid phosphatase (secreted) | FMN + H2O -> phosphate + riboflavin | extracellular | 3.1.3.2 | YALI1_C09285g or (YALI1_A12688g and COBRAProtein92 and YALI1_E38701g and COBRAProtein94 and YALI1_F30289g and YALI1_F33143g) | -
GTP cyclohydrolase II | 3 H2O + GTP -> 2 H+_p+1 + formate + 2,5-diamino-4-hydroxy-6-(5-phosphoribosylamino)pyrimidine + diphosphate | cytoplasm | 3.5.4.25 | YALI1_E02885g | -
2,5-diamino-6-ribosylamino-4(3H)-pyrimidinone 5'-phosphate reductase (NADPH) | 3 H+_p+1 + 2,5-diamino-4-hydroxy-6-(5-phosphoribosylamino)pyrimidine + NADPH -> 2,5-diamino-6-(5-phosphono)ribitylamino-4(3H)-pyrimidinone + NADP(+)_C21H28N7O17P3 | cytoplasm | 1.1.1.302 | YALI1_D08339g | -
2,5-diamino-6-ribitylamino-4(3H)-pyrimidinone 5'-phosphate deaminase | H2O + 2,5-diamino-6-(5-phosphono)ribitylamino-4(3H)-pyrimidinone -> 2 H+_p+1 + 5-amino-6-(5-phosphoribitylamino)uracil + ammonium | cytoplasm | 3.5.4.-, 5.4.99.28 | YALI1_F16069g | -
riboflavin kinase | ATP + riboflavin -> ADP + FMN | mitochondria | 2.7.1.26 | COBRAProtein603 | -
FMN adenylyltransferase | ATP + FMN -> diphosphate + FAD | mitochondria | 2.7.7.2 | - | -

Genes: YALI1_F16069g, YALI1_D08339g, YALI1_B12042g, YALI1_C09285g, YALI1_A12688g, COBRAProtein92, YALI1_E38701g, COBRAProtein94, YALI1_F30289g, YALI1_F33143g, YALI1_D33889g, YALI1_E02885g, COBRAProtein603, YALI1_A12284g, YALI1_C01520g